ACHN_Zielinski_2017_core (PhysiCelldFBA/dfba_sbml_models): Lysine metabolism
Organism: Homo sapiens
6 reactions and 7 genes.
The model file names no subsystems; reactions are grouped by the subsystem or pathway that their identifiers have in BiGG, VMH, KEGG or MetaCyc, so a group may be only a fragment of its pathway.

- L-2-Aminoadipate [cytosol] + 2-Oxoglutarate [mitochondrion] <=> 2-Oxoglutarate [cytosol] + L-2-Aminoadipate [mitochondrion]. L-2-aminoadipate shuttle (cytosol/mitochondria), encoded by SLC25A21.
- L-2-Aminoadipate + 2-Oxoglutarate => 2-Oxoadipate + L-Glutamate in the cytosol. 2-aminoadipate transaminase, irreversible, encoded by AADAT or AADAT.
- 2-Oxoadipate + CoA + NAD+ => CO2 + Glutaryl-CoA + NADH in the mitochondrion. 2-Oxoadipate:lipoamde 2-oxidoreductase(decarboxylating and acceptor-succinylating) (mitochondria) (EC 1.2.1.52, 1.2.4.2, 1.8.1.4), encoded by (DLD and PDHX and DLST and OGDH) or (DLD and PDHX and DLST and OGDH).
- 2-Oxoglutarate + H+ + L-Lysine + NADH => H2O + NAD+ + L-Saccharopine in the mitochondrion. saccharopine dehydrogenase (NADP, L-lysine forming), mitochondrial (EC 1.5.1.8), encoded by AASS.
- H2O + NAD+ + L-Saccharopine => L-2-Aminoadipate 6-semialdehyde + L-Glutamate + H+ + NADH in the mitochondrion. saccharopine dehydrogenase (NAD, L-glutamate forming), mitochondrial (EC 1.5.1.10, 1.5.1.9), encoded by AASS.
- L-2-Aminoadipate 6-semialdehyde + H2O + NAD+ => L-2-Aminoadipate + 2 H+ + NADH in the mitochondrion. L-aminoadipate-semialdehyde dehydrogenase (NADH), mitochondrial (EC 1.2.1.31), no gene assigned.

Genes: SLC25A21, DLD, PDHX, DLST, OGDH, AADAT, AASS